One subsystem of complete metabolite info (LewisLabUCSD/celegans_reconciliation), a genome-scale metabolic model of an organism or community that the file does not name: 6 reactions and 7 genes.

reaction | equation | compartment | EC | gene rule | PMID
L-Phenylalanine:2-oxoglutarate aminotransferase | 2-oxoglutarate [cytosol] + phenylalanine [cytosol] <=> L-glutamate [extracellular space] + phenylpyruvate [cytosol] | several | 2.6.1.5 | tatn-1 | 15338614, 17850180
Aromatic amino acid transferase | L-glutamate [extracellular space] + phenylpyruvate [cytosol] <=> 2-oxoglutarate [cytosol] + phenylalanine [cytosol] | several | 2.6.1.1 | (T01C8.5) or (T01C8.4) or (C14F11.1) or (C14E2.2) | -
Phenylpyruvate:oxygen oxidoreductase (hydroxylating,decarboxylating) | phenylpyruvate [cytosol] + oxygen [extracellular space] => 2-hydroxyphenylacetate [cytosol] + CO2 [extracellular space] | several | 1.13.11.27 | hpd-1 | -
RXN909_56_c | 2-hydroxyphenylacetate [cytosol] + H+ [mitochondrion] + NADH [extracellular space] + oxygen [extracellular space] => H2O [cytosol] + homogentisate [nucleus] + NAD+ [cytosol] | several | 1.14.13.- | - | -
L-Phenylalanine:2-oxoglutarate aminotransferase | 2-oxoglutarate [extracellular space] + phenylalanine [cytosol] <=> L-glutamate [cytosol] + phenylpyruvate [extracellular space] | several | 2.6.1.5 | tatn-1 | 15338614, 17850180
Aromatic amino acid transferase | L-glutamate [cytosol] + phenylpyruvate [extracellular space] <=> 2-oxoglutarate [extracellular space] + phenylalanine [cytosol] | several | 2.6.1.1 | (C44E4.3) or (C14F11.1) | -

Subsystem: phenylalanine degradation